One subsystem of 2014_09_11_model (marichards/methanococcus), a genome-scale metabolic model of an organism or community that the file does not name: 14 reactions and 15 genes.
The model file names no subsystems; reactions are grouped by the subsystem or pathway that their identifiers have in BiGG, VMH, KEGG or MetaCyc, so a group may be only a fragment of its pathway.

reaction | equation | compartment | EC | gene rule | PMID
2-Phospho-D-glycerate hydro-lyase | 2-Phospho-D-glycerate <-> H2O + Phosphoenolpyruvate | cytosol | 4.2.1.11 | mmp0396 | -
ATP:pyruvate O2-phosphotransferase | ATP + Pyruvate <-> ADP + Phosphoenolpyruvate | cytosol | 2.7.1.40 | mmp1605 | -
pyruvate:thiamin diphosphate acetaldehydetransferase | H + Pyruvate + TPP -> CO2 + 2-Hydroxyethyl-ThPP | cytosol | 1.2.4.1, 2.2.1.6, 4.1.1.1 | mmp0651 and mmp0650 | -
Acetate:CoA ligase (AMP-forming) | H + CoA + Acetate + ATP -> Acetyl-CoA + PPi + AMP | cytosol | 6.2.1.1 | mmp0148 | -
Ethanol:NAD+ oxidoreductase | NAD + Ethanol <-> H + NADH + Acetaldehyde | cytosol | 1.1.1.1, 1.1.1.71 | mmp0802 | -
2-Phospho-D-glycerate 2,3-phosphomutase | 2-Phospho-D-glycerate <-> 3-Phosphoglycerate | cytosol | 5.4.2.1, 5.4.2.11, 5.4.2.12 | mmp0598 or mmp1439 or mmp0112 | -
D-glyceraldehyde-3-phosphate:ferredoxin oxidoreductase | H2O + Glyceraldehyde3-phosphate + Oxidizedferredoxin <-> 3 H + 3-Phosphoglycerate + Reducedferredoxin | cytosol | 1.2.7.5, 1.2.7.6 | mmp0945 | -
ATP:3-phospho-D-glycerate 1-phosphotransferase | H + ATP + 3-Phosphoglycerate <-> ADP + 1_3-Bisphospho-D-glycerate | cytosol | 2.7.2.3 | mmp1532 | -
D-Glyceraldehyde-3-phosphate:NADP+ oxidoreductase(phosphorylating) | NADPH + 1_3-Bisphospho-D-glycerate -> NADP + Phosphate + Glyceraldehyde3-phosphate | cytosol | 1.2.1.13, 1.2.1.59 | mmp0325 | -
D-Glyceraldehyde-3-phosphate:NAD+ oxidoreductase(phosphorylating) | NADP + Phosphate + Glyceraldehyde3-phosphate <-> NADPH + 1_3-Bisphospho-D-glycerate | cytosol | 1.2.1.12, 1.2.1.59 | mmp0325 | -
D-Glyceraldehyde-3-phosphate ketol-isomerase | Glyceraldehyde3-phosphate <-> Glycerone-phosphate | cytosol | 5.3.1.1 | mmp0687 | -
alpha-D-Glucose 6-phosphate ketol-isomerase | D-glucose-6-phosphate <-> beta-D-Glucose_6-phosphate | cytosol | 5.1.3.15, 5.3.1.9 | mmp1295 | -
beta-D-Glucose 6-phosphate ketol-isomerase | beta-D-Glucose_6-phosphate <-> D-fructose-6-phosphate | cytosol | 5.3.1.9 | mmp1295 | -
Acetate:CoA ligase (ADP-forming) | CoA + Acetate + ATP -> Acetyl-CoA + Phosphate + ADP | cytosol | 6.2.1.13 | mmp0253 | -

Genes: mmp0396, mmp0945, mmp1295, mmp0325, mmp0651, mmp0650, mmp0148, mmp0802, mmp0598, mmp1439, mmp0112, mmp1605, mmp1532, mmp0687, mmp0253

Subsystem: Glycolysis / Gluconeogenesis